Benzoate degradation in Tetrapisispora blattae (strain ATCC 34711 / CBS 6284 / DSM 70876 / NBRC 10599 / NRRL Y-10934 / UCD 77-7)
Subsystem of Path2Models BMID000000142127, a genome-scale metabolic model of Tetrapisispora blattae (strain ATCC 34711 / CBS 6284 / DSM 70876 / NBRC 10599 / NRRL Y-10934 / UCD 77-7). It holds 1 reaction and 1 gene.
The model assigns no subsystems; reactions are grouped by the KEGG pathway of their KEGG reaction, so a group may be only a fragment of its pathway. Arrows are two-way because the pipeline did not curate directions.

1. Acetyl-CoA:acetyl-CoA C-acetyltransferase (MNXR341_i), EC 2.3.1.16, 2.3.1.9
   CoA + acetoacetyl-CoA(4-) <-> 2 acetyl-CoA(4-)  (intracellular)
   Genes: ERG10